One subsystem of Gut microbiome atlas model msp_0506, a genome-scale metabolic model of Dorea formicigenerans (metagenomic species pangenome msp_0506): 18 reactions.
The model file names no subsystems; reactions are grouped by the subsystem or pathway that their identifiers have in BiGG, VMH, KEGG or MetaCyc, so a group may be only a fragment of its pathway.

- ATP + H+ + L-Tyrosine + tRNA(Tyr) => PPi + AMP + L-Tyrosyl-tRNA(Tyr) in the cytosol. L-Tyrosine:tRNA(Tyr) ligase (AMP-forming) (EC 6.1.1.1), no gene assigned.
- ATP + L-Alanine + H+ + tRNA(Ala) => PPi + AMP + L-Alanyl-tRNA in the cytosol. L-Alanine:tRNA(Ala) ligase (AMP-forming) (EC 6.1.1.7), no gene assigned.
- ATP + L-Arginine + H+ + tRNA(Arg) => PPi + AMP + L-Arginyl-tRNA in the cytosol. L-Arginine:tRNA(Arg) ligase (AMP-forming) (EC 6.1.1.19), no gene assigned.
- ATP + H+ + L-Asparagine + tRNA(Asn) => PPi + AMP + Asn-tRNA(Asn) in the cytosol. L-Asparagine:tRNA(Asn) ligase (AMP-forming) (EC 6.1.1.22), no gene assigned.
- ATP + H+ + L-Cysteine + tRNA(Cys) => PPi + AMP + L-Cysteinyl-tRNA(Cys) in the cytosol. L-Cysteine:tRNA(Cys) ligase (AMP-forming) (EC 6.1.1.16), no gene assigned.
- ATP + L-Glutamine + H+ + tRNA(Gln) => PPi + AMP + Gln-tRNA(Gln) in the cytosol. L-Glutamine:tRNA(Gln) ligase (AMP-forming) (EC 6.1.1.18), no gene assigned.
- ATP + Glycine + H+ + tRNA(Gly) => PPi + AMP + Glycyl-tRNA(Gly) in the cytosol. Glycine:tRNA(Gly) ligase (AMP-forming) (EC 6.1.1.14), no gene assigned.
- ATP + H+ + L-Histidine + tRNA(His) => PPi + AMP + L-Histidyl-tRNA(His) in the cytosol. L-Histidine:tRNA(His) ligase (AMP-forming) (EC 6.1.1.21), no gene assigned.
- ATP + H+ + L-Isoleucine + tRNA(Ile) => PPi + AMP + L-Isoleucyl-tRNA(Ile) in the cytosol. L-Isoleucine:tRNA(Ile) ligase (AMP-forming) (EC 6.1.1.5), no gene assigned.
- ATP + H+ + L-Leucine + tRNA(Leu) => PPi + AMP + L-Leucyl-tRNA in the cytosol. L-Leucine:tRNA(Leu) ligase (AMP-forming) (EC 6.1.1.4), no gene assigned.
- ATP + L-Methionine + H+ + tRNA(Met) => PPi + AMP + L-Methionyl-tRNA in the cytosol. L-Methionine:tRNAMet ligase (AMP-forming) (EC 6.1.1.10), no gene assigned.
- ATP + L-Phenylalanine + H+ + tRNA(Phe) => PPi + AMP + L-Phenylalanyl-tRNA(Phe) in the cytosol. L-Phenylalanine:tRNA(Ala) ligase (AMP-forming) (EC 6.1.1.20), no gene assigned.
- ATP + H+ + L-Proline + tRNA(Pro) => PPi + AMP + L-Prolyl-tRNA(Pro) in the cytosol. L-Proline:tRNA(Pro) ligase (AMP-forming) (EC 6.1.1.15), no gene assigned.
- ATP + L-Serine + tRNA(Ser) => PPi + AMP + L-Seryl-tRNA(Ser) in the cytosol. L-Serine:tRNA(Ser) ligase (AMP-forming) (EC 6.1.1.11), no gene assigned.
- ATP + L-Threonine + tRNA(Thr) => PPi + AMP + L-Threonyl-tRNA(Thr) in the cytosol. L-Threonine:tRNA(Thr) ligase (AMP-forming) (EC 6.1.1.3), no gene assigned.
- ATP + L-Tryptophan + H+ + tRNA(Trp) => PPi + AMP + L-Tryptophanyl-tRNA(Trp) in the cytosol. L-Tryptophan -tRNA(Trp) ligase (AMP-forming) (EC 6.1.1.2), no gene assigned.
- ATP + H+ + L-Valine + tRNA(Val) => PPi + AMP + L-Valyl-tRNA(Val) in the cytosol. L-Valine:tRNAVal ligase (AMP-forming) (EC 6.1.1.9), no gene assigned.
- ATP + L-Aspartate + H+ + tRNA(Asp) => PPi + AMP + L-Aspartyl-tRNA(Asp) in the cytosol. L-Aspartate:tRNA(Asp) ligase (AMP-forming) (EC 6.1.1.12, 6.1.1.23), no gene assigned.

Subsystem: Aminoacyl-tRNA biosynthesis